succinate to plastoquinol oxidase in an organism or community that the file does not name
Subsystem of BF (cumbof/muODE), a genome-scale metabolic model of an organism or community that the file does not name. It holds 7 reactions and 1 gene.

1. fumarate reductase, EC 1.3.5.1
   Fumarate + Menaquinol 8 → Succinate + Menaquinone 8  (cytosol)
   Genes: CR626927_1_23

2. fumarate reductase complex (i.e. FRD, involved in anaerobic respiration, repressed in aerobic respiration), EC 1.3.5.1
   Succinate + Ubiquinone-8 → Fumarate + Ubiquinol-8  (cytosol)
   Genes: CR626927_1_23

3. fumarate reductase, EC 1.3.5.1
   Fumarate + 2-Demethylmenaquinol 8 → Succinate + 2-Demethylmenaquinone 8  (cytosol)
   Genes: CR626927_1_23

4. Succinic dehydrogenase, EC 1.3.5.1
   Succinate + Ubiquinone-6 → Fumarate + Ubiquinol-6  (cytosol)
   Genes: CR626927_1_23

5. fumarate reductase, EC 1.3.5.1
   Fumarate + Menaquinol6 → Succinate + Menaquinone6  (cytosol)
   Genes: CR626927_1_23

6. succinate dehydrogenase (menaquinol 7:0 proton), EC 1.3.5.1
   Fumarate [cytosol] + mql7 [extracellular space] ⇌ Succinate [cytosol] + Menaquinone 7 [extracellular space]
   Genes: CR626927_1_23

7. succinate dehydrogenase (methylmenaquinol 7: 0proton), EC 1.3.5.1
   Fumarate [cytosol] + methymenaquinol 7 [extracellular space] → Succinate [cytosol] + methylmenaquinone 7 [extracellular space]
   Genes: CR626927_1_23